AGORA2 Klebsiella pneumoniae ATCC BAA 1705: Phenylalanine metabolism
Organism: Klebsiella pneumoniae ATCC BAA 1705
29 reactions and 57 genes.
Reactions are grouped by the subsystem they have in other AGORA2 strains.

reaction | equation | compartment | EC | gene rule | PMID
3-hydroxycinnamate hydroxylase | 3-hydroxycinnamic acid + proton + Nicotinamide adenine dinucleotide - reduced + O2 → 2,3-dihydroxicinnamic acid + Water + Nicotinamide adenine dinucleotide | cytoplasm | 1.14.13.- | KPBAA1705_RS20885 | -
2,3-dihydroxycinnamate 1,2-dioxygenase | 2,3-dihydroxicinnamic acid + O2 → proton + 2-hydroxy-6-ketononatrienedioate | cytoplasm | 1.13.11.16 | KPBAA1705_RS20890 | -
2-hydroxy-6-ketononotrienedioate hydrolase | Water + 2-hydroxy-6-ketononatrienedioate → Fumarate + proton + 2-Oxopent-4-enoate | cytoplasm | 3.7.1.14 | KPBAA1705_RS20895 or KPBAA1705_RS25075 | -
2-oxopent-4-enoate hydratase | Water + 2-Oxopent-4-enoate → 4-Hydroxy-2-oxopentanoate | cytoplasm | 4.2.1.80 | KPBAA1705_RS20900 or WP_002908598.1 | -
4-hydroxy-2-oxopentanoate aldolase | 4-Hydroxy-2-oxopentanoate → Acetaldehyde + Pyruvate | cytoplasm | 4.1.3.39 | WP_004151836.1 or KPBAA1705_RS20910 or WP_004151836.1 or KPBAA1705_RS20910 | -
3-(3-hydroxy-phenyl)propionate hydroxylase | 3-(3-hydroxy-phenyl)propionate + proton + Nicotinamide adenine dinucleotide - reduced + O2 → 3-(2,3-Dihydroxyphenyl)propanoate + Water + Nicotinamide adenine dinucleotide | cytoplasm | 1.14.13.- | KPBAA1705_RS20885 | -
2,3-dihydroxypheylpropionate 1,2-dioxygenase | 3-(2,3-Dihydroxyphenyl)propanoate + O2 → proton + 2-Hydroxy-6-oxonona-2,4-diene-1,9-dioate | cytoplasm | 1.13.11.16 | KPBAA1705_RS20890 | -
2-hydroxy-6-ketonona-2,4-dienedioic acid hydrolase | Water + 2-Hydroxy-6-oxonona-2,4-diene-1,9-dioate → proton + 2-Oxopent-4-enoate + Succinate | cytoplasm | 3.7.1.- | KPBAA1705_RS20895 or KPBAA1705_RS25075 | -
L-Arogenate hydro-lyase | L-Arogenate + proton → Carbon dioxide + Water + L-phenylalanine | cytoplasm | 4.2.1.51 | 1276652.3.4380_14.peg | -
Phenylalanine Transaminase | 2-Oxoglutarate + L-phenylalanine ⇌ L-glutamate + keto-phenylpyruvate | cytoplasm | 2.6.1.1, 2.6.1.42, 2.6.1.5, 2.6.1.57, 2.6.1.58, 2.6.1.9 | 1276652.3.1333_20.peg or 1276652.3.1509_21.peg or 1276652.3.1732_21.peg or 1276652.3.2084_21.peg or 1276652.3.2102_21.peg or 1276652.3.2255_16.peg or 1276652.3.3790_21.peg or 1276652.3.3791_21.peg or 1276652.3.4405_21.peg or 1276652.3.4789_16.peg or 1276652.3.4793_21.peg | -
L-arogenate aminotransferase | L-Arogenate + 2-Oxoglutarate ⇌ L-glutamate + Prephenate | cytoplasm | - | WP_004174227.1 or KPBAA1705_RS23285 | -
L-arogenate:2-oxoglutarate aminotransferase | L-Arogenate + Oxaloacetate ⇌ L-aspartate + Prephenate | cytoplasm | 2.6.1.57 | 1276652.3.1333_20.peg or 1276652.3.1509_21.peg or 1276652.3.1732_21.peg or 1276652.3.2084_21.peg or 1276652.3.2102_21.peg or 1276652.3.2255_16.peg or 1276652.3.3790_21.peg or 1276652.3.3791_21.peg or 1276652.3.4405_21.peg or 1276652.3.4789_16.peg or 1276652.3.4793_21.peg | -
prephenate dehydratase | proton + Prephenate → Carbon dioxide + Water + keto-phenylpyruvate | cytoplasm | 4.2.1.51 | 1276652.3.4293_10_13.peg or 1276652.3.4380_14.peg | -
Phenylpyruvate:Oxygen Oxidoreductase (Hydroxylating, Decarboxylating) | O2 + keto-phenylpyruvate → 2-Hydroxyphenylacetate + Carbon dioxide | cytoplasm | 1.13.11.27 | KPBAA1705_RS20845 or WP_004151843.1 or KPBAA1705_RS20845 or WP_004151843.1 | -
L-Phenylalanine Carboxy-Lyase | proton + L-phenylalanine → Carbon dioxide + 2-phenylethanamine | cytoplasm | 4.1.1.28, 4.1.1.53 | WP_004151857.1 or KPBAA1705_RS04605 | -
L-Phenylalanine ammonia-lyase | L-phenylalanine ⇌ trans-Cinnamate + Ammonium | cytoplasm | - | WP_002895420.1 or KPBAA1705_RS07850 | -
3-deoxy-D-arabino-heptulosonate 7-phosphate synthetase | D-Erythrose 4-phosphate + Water + Phosphoenolpyruvate → 2-Dehydro-3-deoxy-D-arabino-heptonate 7-phosphate + hydrogenphosphate | cytoplasm | 4.1.2.15 | unknown gene and (KPBAA1705_RS20670 or KPBAA1705_RS06400 or KPBAA1705_RS07990) and unknown gene | -
3-dehydroquinate synthase | 2-Dehydro-3-deoxy-D-arabino-heptonate 7-phosphate → 3-Dehydroquinate + hydrogenphosphate | cytoplasm | 4.2.3.4 | KPBAA1705_RS10940 or WP_002920264.1 | -
3-dehydroquinate dehydratase, irreversible | 3-Dehydroquinate → 3-Dehydroshikimate + Water | cytoplasm | 4.2.1.10 | KPBAA1705_RS12700 or KPBAA1705_RS22510 or WP_002918732.1 | -
shikimate dehydrogenase | 3-Dehydroshikimate + proton + Nicotinamide adenine dinucleotide phosphate - reduced ⇌ Nicotinamide adenine dinucleotide phosphate + Shikimate | cytoplasm | 1.1.1.25 | KPBAA1705_RS01290 or KPBAA1705_RS17535 or KPBAA1705_RS20855 or KPBAA1705_RS12710 or WP_002884583.1 or WP_002908801.1 or WP_002891619.1 or KPBAA1705_RS16690 or WP_002919126.1 or WP_002888460.1 | -
shikimate kinase | ATP + Shikimate → ADP + proton + Shikimate 5-phosphate | cytoplasm | 2.7.1.71 | 1276652.3.1992_3.peg or 1276652.3.3395_1.peg | -
3-phosphoshikimate 1-carboxyvinyltransferase | Phosphoenolpyruvate + Shikimate 5-phosphate ⇌ 5-O-(1-Carboxyvinyl)-3-phosphoshikimate + hydrogenphosphate | cytoplasm | 2.5.1.19 | 1276652.3.1713_6.peg | -
chorismate synthase | 5-O-(1-Carboxyvinyl)-3-phosphoshikimate → chorismate + hydrogenphosphate | cytoplasm | 4.2.3.5 | 1276652.3.1083_9.peg | -
chorismate mutase | chorismate → Prephenate | cytoplasm | 5.4.99.5 | 1276652.3.4293_10_13.peg or 1276652.3.4295_10_23.peg | -
Quinate:NAD+ 5-oxidoreductase | Nicotinamide adenine dinucleotide + Quinate ⇌ 3-Dehydroquinate + proton + Nicotinamide adenine dinucleotide - reduced | cytoplasm | - | WP_002907558.1 | -
Melilotate 3-monooxygenase | proton + Melilotate + Nicotinamide adenine dinucleotide - reduced + O2 → 3-(2,3-Dihydroxyphenyl)propanoate + Water + Nicotinamide adenine dinucleotide | cytoplasm | 1.14.13.4 | KPBAA1705_RS20885 | -
Quinate:pyrroloquinoline-quinone 5-oxidoreductase | Pyrroloquinoline-quinone + Quinate → 3-Dehydroquinate + Reduced pyrroloquinoline-quinone | cytoplasm | 1.1.99.25 | KPBAA1705_RS06505 | -
Phenylacetaldehyde:NAD+ Oxidoreductase Phenylalanine Metabolism Styrene Degradation | Water + Nicotinamide adenine dinucleotide + phenylacetaldehyde → 2 proton + Nicotinamide adenine dinucleotide - reduced + phenylacetate | cytoplasm | 1.2.1.5 | WP_004151587.1 or KPBAA1705_RS04140 | -
Phenylacetate Coenzyme A Ligase | ATP + Coenzyme A + phenylacetate → AMP + phenylacetyl-CoA(4-) + Diphosphate | cytoplasm | 6.2.1.30 | KPBAA1705_RS04215 | -

Genes: KPBAA1705_RS20885, 1276652.3.4380_14.peg, 1276652.3.4293_10_13.peg, 1276652.3.4295_10_23.peg, 1276652.3.1083_9.peg, KPBAA1705_RS20670, KPBAA1705_RS06400, KPBAA1705_RS07990, KPBAA1705_RS20890, KPBAA1705_RS10940, WP_002920264.1, KPBAA1705_RS12700, KPBAA1705_RS22510, WP_002918732.1, KPBAA1705_RS20895, KPBAA1705_RS25075, WP_004151836.1, KPBAA1705_RS20910, WP_004174227.1, KPBAA1705_RS23285, 1276652.3.1333_20.peg, 1276652.3.1509_21.peg, 1276652.3.1732_21.peg, 1276652.3.2084_21.peg, 1276652.3.2102_21.peg, 1276652.3.2255_16.peg, 1276652.3.3790_21.peg, 1276652.3.3791_21.peg, 1276652.3.4405_21.peg, 1276652.3.4789_16.peg, 1276652.3.4793_21.peg, KPBAA1705_RS20900, WP_002908598.1, KPBAA1705_RS04215, WP_004151857.1, KPBAA1705_RS04605, KPBAA1705_RS20845, WP_004151843.1, 1276652.3.1713_6.peg, WP_002895420.1, KPBAA1705_RS07850, WP_002907558.1, KPBAA1705_RS06505, KPBAA1705_RS01290, KPBAA1705_RS17535, KPBAA1705_RS20855, KPBAA1705_RS12710, WP_002884583.1, WP_002908801.1, WP_002891619.1, KPBAA1705_RS16690, WP_002919126.1, WP_002888460.1, 1276652.3.1992_3.peg, 1276652.3.3395_1.peg, WP_004151587.1, KPBAA1705_RS04140